# Degradation of flavonoids - Sphingobacterium sp. CZ-2
KEGG pathway sphz00946
Organism: Sphingobacterium sp. CZ-2 (Prokaryotes > Bacteria > Bacteroidota > Sphingobacterium)
Genes are placed on KEGG's reference pathway by orthology. The organism may not use every step.
Class: Metabolism > Biosynthesis of other secondary metabolites

Reactions:
- Daidzin => Daidzein. Daidzin + H2O <=> Daidzein + beta-D-Glucose (R13051, EC 3.2.1.21). Catalysed by beta-glucosidase: bglX (E3D81_04435).
- Genistin => Genistein. Genistin + H2O <=> Genistein + beta-D-Glucose (R13052, EC 3.2.1.21). Catalysed by beta-glucosidase: bglX.
- Isoquercitrin => Quercetin. Isoquercitrin + H2O <=> Quercetin + beta-D-Glucose (R13065, EC 3.2.1.21). Catalysed by beta-glucosidase: bglX.
- Naringenin 7-O-beta-D-glucoside => Naringenin. Naringenin 7-O-beta-D-glucoside + H2O <=> Naringenin + beta-D-Glucose (R13081, EC 3.2.1.21). Catalysed by beta-glucosidase: bglX.
